Metabolic pathways - Lysinibacillus sp. B2A1 (part 3 of 7)
KEGG pathway lyb01100
Organism: Lysinibacillus sp. B2A1 (Prokaryotes > Bacteria > Bacilli > Lysinibacillus)
Projected from a reference pathway through KEGG orthologs, so not all of it need apply to this organism.

Adenine ribonucleotide biosynthesis, IMP => ADP,ATP (module M00049, complete in this genome)
1) IMP <=> N6-(1,2-Dicarboxyethyl)-AMP. GTP + IMP + L-Aspartate <=> GDP + Orthophosphate + N6-(1,2-Dicarboxyethyl)-AMP (R01135, EC 6.3.4.4). Catalysed by adenylosuccinate synthase: C3943_26950.
2) N6-(1,2-Dicarboxyethyl)-AMP <=> AMP. N6-(1,2-Dicarboxyethyl)-AMP <=> Fumarate + AMP (R01083, EC 4.3.2.2). Catalysed by adenylosuccinate lyase: C3943_23745.
3) AMP <=> ADP. ATP + AMP <=> 2 ADP (R00127, EC 2.7.4.3). Catalysed by adenylate kinase: C3943_26025.
4) ADP <=> ATP. ATP + NDP <=> ADP + Nucleoside triphosphate (R00331, EC 2.7.4.6). Catalysed by nucleoside-diphosphate kinase: C3943_08370.

C1-unit interconversion, prokaryotes (module M00140, complete in this genome)
1) Tetrahydrofolate <=> 5,10-Methylenetetrahydrofolate. 5,10-Methylenetetrahydrofolate + Glycine + H2O <=> Tetrahydrofolate + L-Serine (R00945, EC 2.1.2.1). Catalysed by glycine hydroxymethyltransferase: C3943_03520, C3943_09425.
2) 5,10-Methylenetetrahydrofolate <=> 5,10-Methenyltetrahydrofolate. 5,10-Methylenetetrahydrofolate + NADP+ <=> 5,10-Methenyltetrahydrofolate + NADPH (R01220, EC 1.5.1.5). Catalysed by methylenetetrahydrofolate dehydrogenase (NADP+) / methenyltetrahydrofolate cyclohydrolase: C3943_13665.
3) 5,10-Methenyltetrahydrofolate <=> 10-Formyltetrahydrofolate. 5,10-Methenyltetrahydrofolate + H2O <=> 10-Formyltetrahydrofolate + H+ (R01655, EC 3.5.4.9). Catalysed by methylenetetrahydrofolate dehydrogenase (NADP+) / methenyltetrahydrofolate cyclohydrolase: C3943_13665.
4) 10-Formyltetrahydrofolate <=> Tetrahydrofolate. Tetrahydrofolate + Formate + ATP <=> ADP + Orthophosphate + 10-Formyltetrahydrofolate (R00943, EC 6.3.4.3). Catalysed by formate--tetrahydrofolate ligase: C3943_20235.

Histidine degradation, histidine => N-formiminoglutamate => glutamate (module M00045, complete in this genome)
1) L-Histidine <=> Urocanate. L-Histidine <=> Urocanate + Ammonia (R01168, EC 4.3.1.3). Catalysed by histidine ammonia-lyase: hutH (C3943_01345).
2) Urocanate <=> 4-Imidazolone-5-propanoate. 4-Imidazolone-5-propanoate <=> Urocanate + H2O (R02914, EC 4.2.1.49). Catalysed by urocanate hydratase: C3943_01350.
3) 4-Imidazolone-5-propanoate <=> N-Formimino-L-glutamate. 4-Imidazolone-5-propanoate + H2O <=> N-Formimino-L-glutamate (R02288, EC 3.5.2.7). Catalysed by imidazolonepropionase: C3943_01355, C3943_21465.
4) N-Formimino-L-glutamate <=> N-Formyl-L-glutamate. Reaction R02286. No gene is listed for this step.
5) N-Formyl-L-glutamate <=> L-Glutamate. Reaction R00525. No gene is listed for this step.
* Alternative to steps 4-5: N-Formimino-L-glutamate <=> L-Glutamate. N-Formimino-L-glutamate + H2O <=> L-Glutamate + Formamide (R02285, EC 3.5.3.8). Catalysed by formiminoglutamase: hutG (C3943_15545).

Assimilatory sulfate reduction, sulfate => H2S (module M00176, complete in this genome)
1) Sulfate <=> Adenylyl sulfate. ATP + Sulfate <=> Diphosphate + Adenylyl sulfate (R00529, EC 2.7.7.4). Catalysed by sulfate adenylyltransferase: sat (C3943_21060).
2) Adenylyl sulfate <=> 3'-Phosphoadenylyl sulfate. ATP + Adenylyl sulfate <=> ADP + 3'-Phosphoadenylyl sulfate (R00509, EC 2.7.1.25). Catalysed by adenylylsulfate kinase: cysC (C3943_21055).
3) 3'-Phosphoadenylyl sulfate <=> Sulfite. Thioredoxin + 3'-Phosphoadenylyl sulfate <=> Thioredoxin disulfide + Sulfite + Adenosine 3',5'-bisphosphate (R02021, EC 1.8.4.8). Catalysed by phosphoadenosine phosphosulfate reductase: C3943_21070.
4) Sulfite <=> Hydrogen sulfide. Hydrogen sulfide + 3 NADP+ + 3 H2O <=> Sulfite + 3 NADPH + 3 H+ (R00858, EC 1.8.1.2). Catalysed by sulfite reductase (NADPH) flavoprotein alpha-component: C3943_21105; sulfite reductase (NADPH) hemoprotein beta-component: C3943_21100.

Glycine cleavage system (module M00621, complete in this genome)
1) Glycine + Lipoylprotein <=> [Protein]-S8-aminomethyldihydrolipoyllysine + CO2 (R03425, EC 1.4.4.2). Catalysed by glycine cleavage system P protein (glycine dehydrogenase) subunit 1: C3943_13285; glycine cleavage system P protein (glycine dehydrogenase) subunit 2: C3943_13290.
2) [Protein]-S8-aminomethyldihydrolipoyllysine + Tetrahydrofolate <=> Dihydrolipoylprotein + 5,10-Methylenetetrahydrofolate + Ammonia (R04125, EC 2.1.2.10). Catalysed by glycine cleavage system T protein (aminomethyltransferase): gcvT (C3943_13280).
3) Dihydrolipoylprotein <=> Lipoylprotein. Dihydrolipoylprotein + NAD+ <=> Lipoylprotein + NADH + H+ (R03815, EC 1.8.1.4). Catalysed by dihydrolipoyl dehydrogenase: lpdA.
4) From the substrate of step 2: Glycine + Tetrahydrofolate <=> Ammonia + 5,10-Methylenetetrahydrofolate. Glycine + Tetrahydrofolate + NAD+ <=> 5,10-Methylenetetrahydrofolate + Ammonia + CO2 + NADH + H+ (R01221, EC 1.4.1.27). Catalysed by glycine cleavage system P protein (glycine dehydrogenase) subunit 1: C3943_13285; glycine cleavage system P protein (glycine dehydrogenase) subunit 2: C3943_13290; dihydrolipoyl dehydrogenase: lpdA; glycine cleavage system T protein (aminomethyltransferase): gcvT; glycine cleavage system H protein: gcvH (C3943_21410).

Leucine biosynthesis, 2-oxoisovalerate => 2-oxoisocaproate (module M00432, complete in this genome)
1) 3-Methyl-2-oxobutanoic acid + Acetyl-CoA <=> alpha-Isopropylmalate. alpha-Isopropylmalate + CoA <=> Acetyl-CoA + 3-Methyl-2-oxobutanoic acid + H2O (R01213, EC 2.3.3.13). Catalysed by 2-isopropylmalate synthase: C3943_14680, C3943_24945.
2) alpha-Isopropylmalate => (2R,3S)-3-Isopropylmalate. alpha-Isopropylmalate <=> 2-Isopropylmaleate + H2O (R03968, EC 4.2.1.33). Catalysed by 3-isopropylmalate/(R)-2-methylmalate dehydratase large subunit: leuC (C3943_14690); 3-isopropylmalate/(R)-2-methylmalate dehydratase small subunit: leuD (C3943_14695). Then: (2R,3S)-3-Isopropylmalate <=> 2-Isopropylmaleate + H2O (R04001, EC 4.2.1.33). Catalysed by 3-isopropylmalate/(R)-2-methylmalate dehydratase large subunit: leuC; 3-isopropylmalate/(R)-2-methylmalate dehydratase small subunit: leuD.
3) (2R,3S)-3-Isopropylmalate <=> 4-Methyl-2-oxopentanoate. (2R,3S)-3-Isopropylmalate + NAD+ <=> (2S)-2-Isopropyl-3-oxosuccinate + NADH + H+ (R04426, EC 1.1.1.85). Catalysed by 3-isopropylmalate dehydrogenase: leuB (C3943_14685). Then: 4-Methyl-2-oxopentanoate + CO2 <=> (2S)-2-Isopropyl-3-oxosuccinate (R01652). Non-enzymatic.

Fatty acid biosynthesis, initiation (module M00082, complete in this genome)
1) Acetyl-CoA <=> Malonyl-CoA. ATP + Acetyl-CoA + HCO3- <=> ADP + Orthophosphate + Malonyl-CoA (R00742, EC 6.4.1.2). Catalysed by acetyl-CoA carboxylase, biotin carboxylase subunit: C3943_02860, accC (C3943_13580); acetyl-CoA carboxylase carboxyl transferase subunit alpha: C3943_10185, C3943_16525; acetyl-CoA carboxylase carboxyl transferase subunit beta: C3943_10180, C3943_16530; acetyl-CoA carboxylase biotin carboxyl carrier protein: C3943_02865, accB (C3943_13575).
2) Malonyl-CoA <=> Malonyl-[acyl-carrier protein]. Malonyl-CoA + Acyl-carrier protein <=> CoA + Malonyl-[acyl-carrier protein] (R01626, EC 2.3.1.39). Catalysed by [acyl-carrier-protein] S-malonyltransferase: fabD (C3943_05950).
3) From the substrate of step 1: Acetyl-CoA <=> Acetyl-[acyl-carrier protein]. Reaction R01624. No gene is listed for this step.
4) Acetyl-[acyl-carrier protein] + Malonyl-[acyl-carrier protein] <=> Acetoacetyl-[acp]. Reaction R04355 (fabF), as in step 1 of module M00083.
* Alternative to steps 3-4: Acetyl-CoA + Malonyl-[acyl-carrier protein] <=> Acetoacetyl-[acp]. Acetyl-CoA + Malonyl-[acyl-carrier protein] <=> Acetoacetyl-[acp] + CoA + CO2 (R10707, EC 2.3.1.180). Catalysed by 3-oxoacyl-[acyl-carrier-protein] synthase III: C3943_04435, C3943_11110.

Proline metabolism (module M00972, complete in this genome)
1) L-Ornithine <=> L-Glutamate 5-semialdehyde. L-Ornithine + 2-Oxoglutarate <=> L-Glutamate 5-semialdehyde + L-Glutamate (R00667, EC 2.6.1.13). Catalysed by ornithine--oxo-acid transaminase: C3943_20945.
2) L-Glutamate 5-semialdehyde <=> (S)-1-Pyrroline-5-carboxylate. L-Glutamate 5-semialdehyde <=> (S)-1-Pyrroline-5-carboxylate + H2O (R03314). Non-enzymatic.
3) (S)-1-Pyrroline-5-carboxylate <=> L-Proline. L-Proline + NAD+ <=> (S)-1-Pyrroline-5-carboxylate + NADH + H+ (R01248, EC 1.5.1.2). Catalysed by pyrroline-5-carboxylate reductase: proC (C3943_12710), proC (C3943_14265). Alternatively: L-Proline + NADP+ <=> (S)-1-Pyrroline-5-carboxylate + NADPH + H+ (R01251, EC 1.5.1.2). Catalysed by pyrroline-5-carboxylate reductase: proC.
4) L-Proline <=> (S)-1-Pyrroline-5-carboxylate. L-Proline + Quinone <=> (S)-1-Pyrroline-5-carboxylate + Hydroquinone (R01253, EC 1.5.5.2). Catalysed by proline dehydrogenase: C3943_07350, C3943_23925, C3943_25130.

Thiamine salvage pathway, HMP/HET => TMP (module M00899, complete in this genome)
1) 5-(2-Hydroxyethyl)-4-methylthiazole <=> 4-Methyl-5-(2-phosphooxyethyl)thiazole. ATP + 5-(2-Hydroxyethyl)-4-methylthiazole <=> ADP + 4-Methyl-5-(2-phosphooxyethyl)thiazole (R04448, EC 2.7.1.50). Catalysed by hydroxyethylthiazole kinase: C3943_10100.
2) New starting compound: 4-Amino-5-hydroxymethyl-2-methylpyrimidine <=> 4-Amino-2-methyl-5-(phosphooxymethyl)pyrimidine. ATP + 4-Amino-5-hydroxymethyl-2-methylpyrimidine <=> ADP + 4-Amino-2-methyl-5-(phosphooxymethyl)pyrimidine (R03471, EC 2.7.1.49). Catalysed by hydroxymethylpyrimidine/phosphomethylpyrimidine kinase: thiD (C3943_10095).
3) 4-Amino-2-methyl-5-(phosphooxymethyl)pyrimidine <=> 4-Amino-5-hydroxymethyl-2-methylpyrimidine diphosphate. ATP + 4-Amino-2-methyl-5-(phosphooxymethyl)pyrimidine <=> ADP + 4-Amino-5-hydroxymethyl-2-methylpyrimidine diphosphate (R04509, EC 2.7.4.7). Catalysed by hydroxymethylpyrimidine/phosphomethylpyrimidine kinase: thiD.
4) 4-Amino-5-hydroxymethyl-2-methylpyrimidine diphosphate + 4-Methyl-5-(2-phosphooxyethyl)thiazole <=> Thiamin monophosphate. 4-Amino-5-hydroxymethyl-2-methylpyrimidine diphosphate + 4-Methyl-5-(2-phosphooxyethyl)thiazole <=> Diphosphate + Thiamin monophosphate (R03223, EC 2.5.1.3). Catalysed by thiamine-phosphate pyrophosphorylase: C3943_10090.

Serine biosynthesis, glycerate-3P => serine (module M00020, complete in this genome)
1) 3-Phospho-D-glycerate <=> 3-Phosphonooxypyruvate. 3-Phospho-D-glycerate + NAD+ <=> 3-Phosphonooxypyruvate + NADH + H+ (R01513, EC 1.1.1.95). Catalysed by D-3-phosphoglycerate dehydrogenase / 2-oxoglutarate reductase: C3943_01380, C3943_22645.
2) 3-Phosphonooxypyruvate <=> O-Phospho-L-serine. O-Phospho-L-serine + 2-Oxoglutarate <=> 3-Phosphonooxypyruvate + L-Glutamate (R04173, EC 2.6.1.52). Catalysed by phosphoserine aminotransferase: C3943_12655.
3) O-Phospho-L-serine <=> L-Serine. O-Phospho-L-serine + H2O <=> L-Serine + Orthophosphate (R00582, EC 3.1.3.3). Catalysed by phosphoserine phosphatase: C3943_22725.

Proline biosynthesis, glutamate => proline (module M00015, complete in this genome)
1) L-Glutamate <=> L-Glutamyl 5-phosphate. ATP + L-Glutamate <=> ADP + L-Glutamyl 5-phosphate (R00239, EC 2.7.2.11). Catalysed by glutamate 5-kinase: C3943_20155.
2) L-Glutamyl 5-phosphate <=> L-Glutamate 5-semialdehyde. L-Glutamate 5-semialdehyde + Orthophosphate + NADP+ <=> L-Glutamyl 5-phosphate + NADPH + H+ (R03313, EC 1.2.1.41). Catalysed by glutamate-5-semialdehyde dehydrogenase: C3943_20160.
3) L-Glutamate 5-semialdehyde <=> (S)-1-Pyrroline-5-carboxylate. L-Glutamate 5-semialdehyde <=> (S)-1-Pyrroline-5-carboxylate + H2O (R03314). Non-enzymatic.
4) (S)-1-Pyrroline-5-carboxylate <=> L-Proline. Reaction R01251 (proC), as in step 3 of module M00972.

Pyruvate oxidation, pyruvate => acetyl-CoA (module M00307, complete in this genome)
1) Pyruvate + Thiamin diphosphate => 2-(alpha-Hydroxyethyl)thiamine diphosphate. Pyruvate + Thiamin diphosphate <=> 2-(alpha-Hydroxyethyl)thiamine diphosphate + CO2 (R00014, EC 1.2.4.1, 2.2.1.6). Catalysed by pyruvate dehydrogenase E1 component subunit alpha: pdhA (C3943_05165); pyruvate dehydrogenase E1 component subunit beta: C3943_05170; acetolactate synthase I/II/III large subunit: ilvB (C3943_14665); acetolactate synthase I/III small subunit: C3943_14670.
2) 2-(alpha-Hydroxyethyl)thiamine diphosphate + Enzyme N6-(lipoyl)lysine <=> [Dihydrolipoyllysine-residue acetyltransferase] S-acetyldihydrolipoyllysine + Thiamin diphosphate (R03270, EC 1.2.4.1). Catalysed by pyruvate dehydrogenase E1 component subunit alpha: pdhA; pyruvate dehydrogenase E1 component subunit beta: C3943_05170.
3) [Dihydrolipoyllysine-residue acetyltransferase] S-acetyldihydrolipoyllysine => Acetyl-CoA + Enzyme N6-(dihydrolipoyl)lysine. Acetyl-CoA + Enzyme N6-(dihydrolipoyl)lysine <=> CoA + [Dihydrolipoyllysine-residue acetyltransferase] S-acetyldihydrolipoyllysine (R02569, EC 2.3.1.12). Catalysed by pyruvate dehydrogenase E2 component (dihydrolipoyllysine-residue acetyltransferase): C3943_05175, C3943_26655.
* Alternative to steps 1-3: Pyruvate <=> Acetyl-CoA. Pyruvate + CoA + NAD+ <=> Acetyl-CoA + CO2 + NADH + H+ (R00209, EC 1.2.1.104). Catalysed by pyruvate dehydrogenase E1 component subunit alpha: pdhA; pyruvate dehydrogenase E1 component subunit beta: C3943_05170; dihydrolipoyl dehydrogenase: lpdA; pyruvate dehydrogenase E2 component (dihydrolipoyllysine-residue acetyltransferase): C3943_05175, C3943_26655. Alternatively: 2 Reduced ferredoxin + Acetyl-CoA + CO2 + 2 H+ <=> 2 Oxidized ferredoxin + Pyruvate + CoA (R01196, EC 1.2.7.11). Catalysed by 2-oxoglutarate/2-oxoacid ferredoxin oxidoreductase subunit alpha: C3943_06550; 2-oxoglutarate/2-oxoacid ferredoxin oxidoreductase subunit beta: C3943_06555.
4) Enzyme N6-(dihydrolipoyl)lysine <=> Enzyme N6-(lipoyl)lysine. Reaction R07618 (lpdA), as in step 6 of module M00009.

Phosphatidylcholine (PC) biosynthesis, PE => PC (module M00091, complete in this genome)
1) Phosphatidylethanolamine <=> Phosphatidyl-N-methylethanolamine. S-Adenosyl-L-methionine + Phosphatidylethanolamine <=> S-Adenosyl-L-homocysteine + Phosphatidyl-N-methylethanolamine (R02056, EC 2.1.1.17). Catalysed by phosphatidylethanolamine/phosphatidyl-N-methylethanolamine N-methyltransferase: C3943_16480.
2) Phosphatidyl-N-methylethanolamine <=> Phosphatidyl-N-dimethylethanolamine. S-Adenosyl-L-methionine + Phosphatidyl-N-methylethanolamine <=> S-Adenosyl-L-homocysteine + Phosphatidyl-N-dimethylethanolamine (R03424, EC 2.1.1.71). Catalysed by phosphatidylethanolamine/phosphatidyl-N-methylethanolamine N-methyltransferase: C3943_16480.
3) Phosphatidyl-N-dimethylethanolamine <=> Phosphatidylcholine. S-Adenosyl-L-methionine + Phosphatidyl-N-dimethylethanolamine <=> S-Adenosyl-L-homocysteine + Phosphatidylcholine (R01320, EC 2.1.1.71). Catalysed by phosphatidylethanolamine/phosphatidyl-N-methylethanolamine N-methyltransferase: C3943_16480.

Phosphatidylethanolamine (PE) biosynthesis, PA => PS => PE (module M00093, complete in this genome)
1) Phosphatidate <=> CDP-diacylglycerol. CTP + Phosphatidate <=> Diphosphate + CDP-diacylglycerol (R01799, EC 2.7.7.41). Catalysed by phosphatidate cytidylyltransferase: C3943_06300.
2) CDP-diacylglycerol <=> Phosphatidylserine. CDP-diacylglycerol + L-Serine <=> CMP + Phosphatidylserine (R01800, EC 2.7.8.8). Catalysed by CDP-diacylglycerol---serine O-phosphatidyltransferase: pssA (C3943_11900).
3) Phosphatidylserine <=> Phosphatidylethanolamine. Phosphatidylserine <=> Phosphatidylethanolamine + CO2 (R02055, EC 4.1.1.65). Catalysed by phosphatidylserine decarboxylase: C3943_11905.

Arginine biosynthesis, ornithine => arginine (module M00844, complete in this genome)
1) Carbamoyl phosphate + L-Ornithine <=> L-Citrulline. Carbamoyl phosphate + L-Ornithine <=> Orthophosphate + L-Citrulline (R01398, EC 2.1.3.3). Catalysed by ornithine carbamoyltransferase: argF (C3943_10400).
2) L-Citrulline + L-Aspartate <=> N-(L-Arginino)succinate. ATP + L-Citrulline + L-Aspartate <=> AMP + Diphosphate + N-(L-Arginino)succinate (R01954, EC 6.3.4.5). Catalysed by argininosuccinate synthase: C3943_14305.
3) N-(L-Arginino)succinate <=> L-Arginine + Fumarate. N-(L-Arginino)succinate <=> Fumarate + L-Arginine (R01086, EC 4.3.2.1). Catalysed by argininosuccinate lyase: argH (C3943_00805), argH (C3943_14310).

Staphylopine biosynthesis, L-histidine => staphylopine (module M00949, complete in this genome)
1) L-Histidine <=> D-Histidine (R12313, EC 5.1.1.24). Catalysed by histidine racemase: C3943_14835.
2) D-Histidine <=> (2S)-2-Amino-4-{[(1R)-1-carboxy-2-(1H-imidazol-4-yl)ethyl]amino}butanoate. S-Adenosyl-L-methionine + D-Histidine <=> (2S)-2-Amino-4-{[(1R)-1-carboxy-2-(1H-imidazol-4-yl)ethyl]amino}butanoate + 5'-Methylthioadenosine (R12341, EC 2.5.1.152). Catalysed by histidine 2-aminobutanoyltransferase: C3943_14840.
3) (2S)-2-Amino-4-{[(1R)-1-carboxy-2-(1H-imidazol-4-yl)ethyl]amino}butanoate <=> Staphylopine. Staphylopine + NADP+ + H2O <=> (2S)-2-Amino-4-{[(1R)-1-carboxy-2-(1H-imidazol-4-yl)ethyl]amino}butanoate + Pyruvate + NADPH + H+ (R12237, EC 1.5.1.52). Catalysed by staphylopine/pseudopaline/yersinopine dehydrogenase: C3943_14845.

Cysteine biosynthesis, serine => cysteine (module M00021, complete in this genome)
1) L-Serine <=> O-Acetyl-L-serine. L-Serine + Acetyl-CoA <=> O-Acetyl-L-serine + CoA (R00586, EC 2.3.1.30). Catalysed by serine O-acetyltransferase: cysE (C3943_26260), C3943_26275.
2) O-Acetyl-L-serine + Hydrogen sulfide <=> L-Cysteine. O-Acetyl-L-serine + Hydrogen sulfide <=> L-Cysteine + Acetate (R00897, EC 2.5.1.47). Catalysed by cysteine synthase: cysK (C3943_00655), C3943_12245.

UDP-ManNAcA biosynthesis, UDP-GlcNAc => UDP-ManNAcA (module M01014, complete in this genome)
1) UDP-N-acetyl-alpha-D-glucosamine <=> UDP-N-acetyl-D-mannosamine (R00420, EC 5.1.3.14). Catalysed by UDP-N-acetylglucosamine 2-epimerase (non-hydrolysing): C3943_03535.
2) UDP-N-acetyl-D-mannosamine <=> UDP-N-acetyl-D-mannosaminouronate. UDP-N-acetyl-D-mannosamine + 2 NAD+ + H2O <=> UDP-N-acetyl-D-mannosaminouronate + 2 NADH + 2 H+ (R03317, EC 1.1.1.336). Catalysed by UDP-N-acetyl-D-mannosaminuronic acid dehydrogenase: C3943_03680.

Cobalamin biosynthesis, anaerobic, uroporphyrinogen III => sirohydrochlorin => cobyrinate a,c-diamide (module M00924, partly present)
1) Uroporphyrinogen III <=> Precorrin 2. Reaction R03194 (cobA), as in step 6 of module M00846.
2) Precorrin 2 <=> Sirohydrochlorin. Reaction R03947 (C3943_14075), as in step 7 of module M00846.
3) Sirohydrochlorin <=> Cobalt-sirohydrochlorin. Sirohydrochlorin + Cobalt ion <=> Cobalt-sirohydrochlorin + 2 H+ (R05807, EC 4.99.1.3). Catalysed by sirohydrochlorin cobaltochelatase: C3943_14030.
4) Cobalt-sirohydrochlorin <=> Cobalt-factor III. Cobalt-sirohydrochlorin + S-Adenosyl-L-methionine <=> Cobalt-factor III + S-Adenosyl-L-homocysteine (R05808, EC 2.1.1.151). Catalysed by precorrin-2/cobalt-factor-2 C20-methyltransferase: cobI (C3943_14055).
5) Cobalt-factor III <=> Cobalt-precorrin 4. S-Adenosyl-L-methionine + Cobalt-factor III + Reduced acceptor <=> S-Adenosyl-L-homocysteine + Cobalt-precorrin 4 + Acceptor (R11580, EC 2.1.1.272). Catalysed by cobalt-factor III methyltransferase: cobJ (C3943_14025).
6) Cobalt-precorrin 4 <=> Cobalt-precorrin 5A. Cobalt-precorrin 4 + S-Adenosyl-L-methionine <=> Cobalt-precorrin 5A + S-Adenosyl-L-homocysteine (R05810, EC 2.1.1.271). Catalysed by precorrin-4/cobalt-precorrin-4 C11-methyltransferase: cobM (C3943_14060).
7) Cobalt-precorrin 5A <=> Cobalt-precorrin 5B. Cobalt-precorrin 5A + H2O <=> Cobalt-precorrin 5B + Acetaldehyde (R07772, EC 3.7.1.12). Catalysed by cobalt-precorrin 5A hydrolase: C3943_14065.
8) Cobalt-precorrin 5B <=> Cobalt-precorrin 6. Cobalt-precorrin 5B + S-Adenosyl-L-methionine <=> Cobalt-precorrin 6 + S-Adenosyl-L-homocysteine (R07773, EC 2.1.1.195). Catalysed by cobalt-precorrin-5B (C1)-methyltransferase: C3943_14045.
9) Cobalt-precorrin 6 <=> Cobalt-dihydro-precorrin 6. Cobalt-precorrin 6 + NADH + H+ <=> Cobalt-dihydro-precorrin 6 + NAD+ (R05812, EC 1.3.1.106). Catalysed by precorrin-6A/cobalt-precorrin-6A reductase: cobK (C3943_14035).
10) Cobalt-dihydro-precorrin 6 <=> Cobalt-precorrin 7. Cobalt-dihydro-precorrin 6 + S-Adenosyl-L-methionine <=> Cobalt-precorrin 7 + S-Adenosyl-L-homocysteine + CO2 (R07774, EC 2.1.1.196). Catalysed by precorrin-6B C5,15-methyltransferase / cobalt-precorrin-6B C5,C15-methyltransferase: C3943_14050.
11) Cobalt-precorrin 7 <=> Cobalt-precorrin 8. Cobalt-precorrin 7 + S-Adenosyl-L-methionine <=> Cobalt-precorrin 8 + S-Adenosyl-L-homocysteine (R07775, EC 2.1.1.289). Catalysed by precorrin-6B C5,15-methyltransferase / cobalt-precorrin-6B C5,C15-methyltransferase: C3943_14050.
12) Cobalt-precorrin 8 <=> Cobyrinate (R05814, EC 5.4.99.60). Catalysed by precorrin-8X/cobalt-precorrin-8 methylmutase: C3943_14040.
13) Cobyrinate <=> Cob(II)yrinate a,c diamide. Cobyrinate + 2 L-Glutamine + 2 ATP + 2 H2O <=> Cob(II)yrinate a,c diamide + 2 L-Glutamate + 2 ADP + 2 Orthophosphate (R05815, EC 6.3.5.11). Catalysed by cobyrinic acid a,c-diamide synthase: C3943_14070.

Glycolysis (Embden-Meyerhof pathway), glucose => pyruvate (module M00001, partly present)
1) alpha-D-Glucose <=> alpha-D-Glucose 6-phosphate. Reaction R01786 or R02189 or R09085. No gene is listed for this step.
2) alpha-D-Glucose 6-phosphate <=> D-Fructose 6-phosphate (R13199, EC 5.3.1.9). Catalysed by glucose-6-phosphate isomerase: C3943_03800.
3) D-Fructose 6-phosphate <=> D-Fructose 1,6-bisphosphate. ATP + D-Fructose 6-phosphate <=> ADP + D-Fructose 1,6-bisphosphate (R00756, EC 2.7.1.11). Catalysed by 6-phosphofructokinase 1: pfkA (C3943_10190).
4) D-Fructose 1,6-bisphosphate <=> Glycerone phosphate + D-Glyceraldehyde 3-phosphate. Reaction R01068 (fba), as in step 7 of module M00003.
5) Glycerone phosphate <=> D-Glyceraldehyde 3-phosphate. Reaction R01015 (C3943_21910), as in step 6 of module M00003.
6) D-Glyceraldehyde 3-phosphate <=> 3-Phospho-D-glyceroyl phosphate. Reaction R01061 (gap, C3943_10290), as in step 5 of module M00003. Alternatively: Reaction R01063 (C3943_10290), as in step 5 of module M00003.
7) 3-Phospho-D-glyceroyl phosphate <=> 3-Phospho-D-glycerate. Reaction R01512 (pgk), as in step 4 of module M00003.
8) 3-Phospho-D-glycerate <=> 2-Phospho-D-glycerate. Reaction R01518 (C3943_25220, C3943_21905), as in step 3 of module M00003.
9) 2-Phospho-D-glycerate <=> Phosphoenolpyruvate. Reaction R00658 (C3943_21900), as in step 2 of module M00003.
10) Phosphoenolpyruvate <=> Pyruvate. ATP + Pyruvate <=> ADP + Phosphoenolpyruvate (R00200, EC 2.7.1.40). Catalysed by pyruvate kinase: pyk (C3943_10195).

Heme biosynthesis, plants and bacteria, glutamate => heme (module M00121, partly present)
1) L-Glutamate <=> L-Glutamyl-tRNA(Glu). tRNA(Glu) + L-Glutamate + ATP <=> L-Glutamyl-tRNA(Glu) + Diphosphate + AMP (R05578, EC 6.1.1.24). Catalysed by nondiscriminating glutamyl-tRNA synthetase: C3943_26265.
2) L-Glutamyl-tRNA(Glu) <=> (S)-4-Amino-5-oxopentanoate. Reaction R04109 (C3943_11265), as in step 1 of module M00926.
3) (S)-4-Amino-5-oxopentanoate <=> 5-Aminolevulinate. Reaction R02272 (hemL, C3943_23110), as in step 2 of module M00926.
4) 5-Aminolevulinate <=> Porphobilinogen. Reaction R00036 (C3943_11285), as in step 3 of module M00926.
5) Porphobilinogen <=> Hydroxymethylbilane. Reaction R00084 (C3943_11275), as in step 4 of module M00926.
6) Hydroxymethylbilane <=> Uroporphyrinogen III. Reaction R03165 (C3943_11280), as in step 5 of module M00926.
7) Uroporphyrinogen III <=> Coproporphyrinogen III. Reaction R03197 (C3943_22545), as in step 6 of module M00926.
8) Coproporphyrinogen III <=> Protoporphyrinogen IX. Coproporphyrinogen III + 2 S-Adenosyl-L-methionine <=> Protoporphyrinogen IX + 2 CO2 + 2 L-Methionine + 2 5'-Deoxyadenosine (R06895, EC 1.3.98.3). Catalysed by oxygen-independent coproporphyrinogen III oxidase: C3943_22745.
9) Protoporphyrinogen IX <=> Protoporphyrin. Protoporphyrinogen IX + 3 Oxygen <=> Protoporphyrin + 3 Hydrogen peroxide (R03222, EC 1.3.3.4). Catalysed by protoporphyrinogen/coproporphyrinogen III oxidase: C3943_22535, C3943_23960.
10) Protoporphyrin <=> Heme. Protoporphyrin + Fe2+ <=> Heme + 2 H+ (R00310, EC 4.98.1.1). Catalysed by protoporphyrin/coproporphyrin ferrochelatase: hemH.

Valine/isoleucine biosynthesis, pyruvate => valine / 2-oxobutanoate => isoleucine (module M00019, partly present)
1) Pyruvate <=> (S)-2-Acetolactate. (S)-2-Acetolactate + CO2 <=> 2 Pyruvate (R00226, EC 2.2.1.6). Catalysed by acetolactate synthase I/II/III large subunit: ilvB; acetolactate synthase I/III small subunit: C3943_14670.
2) (S)-2-Acetolactate <=> 3-Hydroxy-3-methyl-2-oxobutanoic acid (R05071, EC 1.1.1.86). Catalysed by ketol-acid reductoisomerase: C3943_14675.
3) 3-Hydroxy-3-methyl-2-oxobutanoic acid => (R)-2,3-Dihydroxy-3-methylbutanoate. (R)-2,3-Dihydroxy-3-methylbutanoate + NADP+ <=> 3-Hydroxy-3-methyl-2-oxobutanoic acid + NADPH + H+ (R04440, EC 1.1.1.86). Catalysed by ketol-acid reductoisomerase: C3943_14675.
* Alternative to steps 2-3: (S)-2-Acetolactate => (R)-2,3-Dihydroxy-3-methylbutanoate. (R)-2,3-Dihydroxy-3-methylbutanoate + NADP+ <=> (S)-2-Acetolactate + NADPH + H+ (R04439, EC 1.1.1.86). Catalysed by ketol-acid reductoisomerase: C3943_14675.
4) (R)-2,3-Dihydroxy-3-methylbutanoate <=> 3-Methyl-2-oxobutanoic acid. (R)-2,3-Dihydroxy-3-methylbutanoate <=> 3-Methyl-2-oxobutanoic acid + H2O (R04441, EC 4.2.1.9). Catalysed by dihydroxy-acid dehydratase: ilvD (C3943_14660).
5) 3-Methyl-2-oxobutanoic acid <=> L-Valine. Reaction R01214. No gene is listed for this step.
6) New starting compound: 2-Oxobutanoate <=> (S)-2-Aceto-2-hydroxybutanoate. Pyruvate + 2-Oxobutanoate <=> (S)-2-Aceto-2-hydroxybutanoate + CO2 (R08648, EC 2.2.1.6). Catalysed by acetolactate synthase I/II/III large subunit: ilvB; acetolactate synthase I/III small subunit: C3943_14670.
7) (S)-2-Aceto-2-hydroxybutanoate <=> (R)-3-Hydroxy-3-methyl-2-oxopentanoate (R05069, EC 1.1.1.86). Catalysed by ketol-acid reductoisomerase: C3943_14675.
8) (R)-3-Hydroxy-3-methyl-2-oxopentanoate => (R)-2,3-Dihydroxy-3-methylpentanoate. (R)-2,3-Dihydroxy-3-methylpentanoate + NADP+ <=> (R)-3-Hydroxy-3-methyl-2-oxopentanoate + NADPH + H+ (R05068, EC 1.1.1.86). Catalysed by ketol-acid reductoisomerase: C3943_14675.
9) (R)-2,3-Dihydroxy-3-methylpentanoate <=> (S)-3-Methyl-2-oxopentanoic acid. (R)-2,3-Dihydroxy-3-methylpentanoate <=> (S)-3-Methyl-2-oxopentanoic acid + H2O (R05070, EC 4.2.1.9). Catalysed by dihydroxy-acid dehydratase: ilvD.
10) (S)-3-Methyl-2-oxopentanoic acid <=> L-Isoleucine. Reaction R02199. No gene is listed for this step.

Menaquinone biosynthesis, chorismate (+ polyprenyl-PP) => menaquinol (module M00116, partly present)
1) Chorismate <=> Isochorismate (R01717, EC 5.4.4.2). Catalysed by isochorismate synthase: C3943_18825; menaquinone-specific isochorismate synthase: C3943_20610.
2) Isochorismate <=> 2-Succinyl-5-enolpyruvyl-6-hydroxy-3-cyclohexene-1-carboxylate. Isochorismate + 2-Oxoglutarate <=> 2-Succinyl-5-enolpyruvyl-6-hydroxy-3-cyclohexene-1-carboxylate + CO2 (R08165, EC 2.2.1.9). Catalysed by 2-succinyl-5-enolpyruvyl-6-hydroxy-3-cyclohexene-1-carboxylate synthase: C3943_20605.
3) 2-Succinyl-5-enolpyruvyl-6-hydroxy-3-cyclohexene-1-carboxylate <=> (1R,6R)-6-Hydroxy-2-succinylcyclohexa-2,4-diene-1-carboxylate. 2-Succinyl-5-enolpyruvyl-6-hydroxy-3-cyclohexene-1-carboxylate <=> (1R,6R)-6-Hydroxy-2-succinylcyclohexa-2,4-diene-1-carboxylate + Pyruvate (R08166, EC 4.2.99.20). Catalysed by 2-succinyl-6-hydroxy-2,4-cyclohexadiene-1-carboxylate synthase: menH (C3943_20600).
4) (1R,6R)-6-Hydroxy-2-succinylcyclohexa-2,4-diene-1-carboxylate <=> 2-Succinylbenzoate. 2-Succinylbenzoate + H2O <=> (1R,6R)-6-Hydroxy-2-succinylcyclohexa-2,4-diene-1-carboxylate (R04031, EC 4.2.1.113). Catalysed by o-succinylbenzoate synthase: menC (C3943_02835), menC (C3943_24650).
5) 2-Succinylbenzoate <=> 2-Succinylbenzoyl-CoA. ATP + 2-Succinylbenzoate + CoA <=> AMP + Diphosphate + 2-Succinylbenzoyl-CoA (R04030, EC 6.2.1.26). Catalysed by o-succinylbenzoate---CoA ligase: menE (C3943_20590).
6) 2-Succinylbenzoyl-CoA <=> 1,4-Dihydroxy-2-naphthoyl-CoA. 2-Succinylbenzoyl-CoA <=> 1,4-Dihydroxy-2-naphthoyl-CoA + H2O (R07263, EC 4.1.3.36). Catalysed by naphthoate synthase: C3943_20595.
7) 1,4-Dihydroxy-2-naphthoyl-CoA <=> 1,4-Dihydroxy-2-naphthoate. Reaction R07262. No gene is listed for this step.
8) 1,4-Dihydroxy-2-naphthoate + all-trans-Polyprenyl diphosphate <=> Demethylmenaquinol. all-trans-Polyprenyl diphosphate + 1,4-Dihydroxy-2-naphthoate <=> Demethylmenaquinol + Diphosphate + CO2 (R10757, EC 2.5.1.74). Catalysed by 1,4-dihydroxy-2-naphthoate polyprenyltransferase: C3943_20615.
9) Demethylmenaquinol <=> Menaquinol. Demethylmenaquinol + S-Adenosyl-L-methionine <=> Menaquinol + S-Adenosyl-L-homocysteine (R09736, EC 2.1.1.163). Catalysed by demethylmenaquinone methyltransferase / 2-methoxy-6-polyprenyl-1,4-benzoquinol methylase: C3943_08360.

Lysine biosynthesis, succinyl-DAP pathway, aspartate => lysine (module M00016, partly present)
1) L-Aspartate <=> 4-Phospho-L-aspartate. Reaction R00480 (C3943_10640, C3943_18620), as in step 1 of module M00017.
2) 4-Phospho-L-aspartate <=> L-Aspartate 4-semialdehyde. Reaction R02291 (C3943_06435), as in step 2 of module M00017.
3) L-Aspartate 4-semialdehyde <=> (2S,4S)-4-Hydroxy-2,3,4,5-tetrahydrodipicolinate. Reaction R10147 (dapA, C3943_06440), as in step 3 of module M00526.
4) (2S,4S)-4-Hydroxy-2,3,4,5-tetrahydrodipicolinate <=> 2,3,4,5-Tetrahydrodipicolinate. Reaction R04198 (C3943_08660), as in step 4 of module M00526. Alternatively: Reaction R04199 (C3943_08660), as in step 4 of module M00526.
5) 2,3,4,5-Tetrahydrodipicolinate <=> N-Succinyl-2-L-amino-6-oxoheptanedioate. Reaction R04365. No gene is listed for this step.
6) N-Succinyl-2-L-amino-6-oxoheptanedioate <=> N-Succinyl-LL-2,6-diaminoheptanedioate. N-Succinyl-LL-2,6-diaminoheptanedioate + 2-Oxoglutarate <=> N-Succinyl-2-L-amino-6-oxoheptanedioate + L-Glutamate (R04475, EC 2.6.1.17). Catalysed by acetylornithine/N-succinyldiaminopimelate aminotransferase: C3943_10000.
7) N-Succinyl-LL-2,6-diaminoheptanedioate <=> LL-2,6-Diaminoheptanedioate. N-Succinyl-LL-2,6-diaminoheptanedioate + H2O <=> Succinate + LL-2,6-Diaminoheptanedioate (R02734, EC 3.5.1.18). Catalysed by succinyl-diaminopimelate desuccinylase: C3943_19310, C3943_20325, C3943_20515.
8) LL-2,6-Diaminoheptanedioate <=> meso-2,6-Diaminoheptanedioate. Reaction R02735. No gene is listed for this step.
9) meso-2,6-Diaminoheptanedioate <=> L-Lysine. Reaction R00451 (lysA), as in step 7 of module M00526.

Pimeloyl-ACP biosynthesis, BioC-BioH pathway, malonyl-ACP => pimeloyl-ACP (module M00572, partly present)
1) Malonyl-[acyl-carrier protein] <=> Malonyl-[acp] methyl ester. Reaction R09543. No gene is listed for this step.
2) Malonyl-[acp] methyl ester <=> 3-Ketoglutaryl-[acp] methyl ester. Malonyl-[acp] methyl ester + Malonyl-[acyl-carrier protein] <=> 3-Ketoglutaryl-[acp] methyl ester + CO2 + Acyl-carrier protein (R10115, EC 2.3.1.179). Catalysed by 3-oxoacyl-[acyl-carrier-protein] synthase II: fabF.
3) 3-Ketoglutaryl-[acp] methyl ester <=> 3-Hydroxyglutaryl-[acp] methyl ester. 3-Ketoglutaryl-[acp] methyl ester + NADPH + H+ <=> 3-Hydroxyglutaryl-[acp] methyl ester + NADP+ (R10116, EC 1.1.1.100). Catalysed by 3-oxoacyl-[acyl-carrier protein] reductase: C3943_02815, C3943_04160, C3943_05955, C3943_06500, C3943_08960, C3943_15670, C3943_19240, C3943_21880, C3943_23555, C3943_26690.
4) 3-Hydroxyglutaryl-[acp] methyl ester <=> Enoylglutaryl-[acp] methyl ester. 3-Hydroxyglutaryl-[acp] methyl ester <=> Enoylglutaryl-[acp] methyl ester + H2O (R10117, EC 4.2.1.59). Catalysed by 3-hydroxyacyl-[acyl-carrier-protein] dehydratase: fabZ.
